2-Oxocarboxylic acid metabolism - Candidatus Haliotispira prima
KEGG pathway hpri01210
Organism: Candidatus Haliotispira prima (Prokaryotes > Bacteria > Spirochaetota > Haliotispira)
Projected from a reference pathway through KEGG orthologs, so not all of it need apply to this organism.
Only part of this genome's gene assignments is listed here.
Class: Pathway map

Ornithine biosynthesis, glutamate => ornithine (module M00028, complete in this genome)
(1) L-Glutamate => N-Acetyl-L-glutamate. Acetyl-CoA + L-Glutamate <=> CoA + N-Acetyl-L-glutamate (R00259, EC 2.3.1.1). Catalysed by glutamate N-acetyltransferase / amino-acid N-acetyltransferase: argJ (P0082_03230), argJ (P0082_03545).
(2) N-Acetyl-L-glutamate => N-Acetyl-L-glutamate 5-phosphate. ATP + N-Acetyl-L-glutamate <=> ADP + N-Acetyl-L-glutamate 5-phosphate (R02649, EC 2.7.2.8). Catalysed by acetylglutamate kinase: argB (P0082_09120).
(3) N-Acetyl-L-glutamate 5-phosphate => N-Acetyl-L-glutamate 5-semialdehyde. N-Acetyl-L-glutamate 5-semialdehyde + Orthophosphate + NADP+ <=> N-Acetyl-L-glutamate 5-phosphate + NADPH + H+ (R03443, EC 1.2.1.38). Catalysed by N-acetyl-gamma-glutamyl-phosphate reductase: argC (P0082_07630).
(4) N-Acetyl-L-glutamate 5-semialdehyde => N-Acetylornithine. Reaction R02283.
(5) N-Acetylornithine => L-Ornithine. N-Acetylornithine + L-Glutamate <=> L-Ornithine + N-Acetyl-L-glutamate (R02282, EC 2.3.1.35). Catalysed by glutamate N-acetyltransferase / amino-acid N-acetyltransferase: argJ.

Leucine biosynthesis, 2-oxoisovalerate => 2-oxoisocaproate (module M00432, complete in this genome)
(1) 3-Methyl-2-oxobutanoic acid + Acetyl-CoA => alpha-Isopropylmalate. Reaction R01213.
(2) alpha-Isopropylmalate => (2R,3S)-3-Isopropylmalate. alpha-Isopropylmalate <=> 2-Isopropylmaleate + H2O (R03968, EC 4.2.1.33). Catalysed by 3-isopropylmalate/(R)-2-methylmalate dehydratase large subunit: leuC (P0082_00495); 3-isopropylmalate/(R)-2-methylmalate dehydratase small subunit: leuD (P0082_00475). Then: (2R,3S)-3-Isopropylmalate <=> 2-Isopropylmaleate + H2O (R04001, EC 4.2.1.33). Catalysed by 3-isopropylmalate/(R)-2-methylmalate dehydratase large subunit: leuC; 3-isopropylmalate/(R)-2-methylmalate dehydratase small subunit: leuD.
(3) (2R,3S)-3-Isopropylmalate => 4-Methyl-2-oxopentanoate. (2R,3S)-3-Isopropylmalate + NAD+ <=> (2S)-2-Isopropyl-3-oxosuccinate + NADH + H+ (R04426, EC 1.1.1.85). Catalysed by 3-isopropylmalate dehydrogenase: leuB (P0082_10400). Then: 4-Methyl-2-oxopentanoate + CO2 <=> (2S)-2-Isopropyl-3-oxosuccinate (R01652). Non-enzymatic.

Pyruvate oxidation, pyruvate => acetyl-CoA (module M00307, complete in this genome)
(1) Pyruvate + Thiamin diphosphate => 2-(alpha-Hydroxyethyl)thiamine diphosphate. Pyruvate + Thiamin diphosphate <=> 2-(alpha-Hydroxyethyl)thiamine diphosphate + CO2 (R00014, EC 1.2.4.1, 2.2.1.6). Catalysed by pyruvate dehydrogenase E1 component: aceE (P0082_03755); acetolactate synthase I/III small subunit: ilvN (P0082_02070).
(2) 2-(alpha-Hydroxyethyl)thiamine diphosphate + Enzyme N6-(lipoyl)lysine <=> [Dihydrolipoyllysine-residue acetyltransferase] S-acetyldihydrolipoyllysine + Thiamin diphosphate (R03270, EC 1.2.4.1). Catalysed by pyruvate dehydrogenase E1 component: aceE.
(3) [Dihydrolipoyllysine-residue acetyltransferase] S-acetyldihydrolipoyllysine => Acetyl-CoA + Enzyme N6-(dihydrolipoyl)lysine. Reaction R02569.
* Alternative to steps 1-3: Pyruvate => Acetyl-CoA. Pyruvate + CoA + NAD+ <=> Acetyl-CoA + CO2 + NADH + H+ (R00209, EC 1.2.1.104). Catalysed by pyruvate dehydrogenase E1 component: aceE; dihydrolipoyl dehydrogenase: lpdA (P0082_03765). Alternatively: 2 Reduced ferredoxin + Acetyl-CoA + CO2 + 2 H+ <=> 2 Oxidized ferredoxin + Pyruvate + CoA (R01196, EC 1.2.7.1, 1.2.7.11). Catalysed by 2-oxoglutarate/2-oxoacid ferredoxin oxidoreductase subunit alpha: vorB (P0082_08660); pyruvate-ferredoxin/flavodoxin oxidoreductase: nifJ (P0082_02685). Alternatively: Pyruvate + CoA + Oxidized flavodoxin <=> Acetyl-CoA + CO2 + Reduced flavodoxin (R10866, EC 1.2.8.1). Catalysed by pyruvate-ferredoxin/flavodoxin oxidoreductase: nifJ.
(4) Enzyme N6-(dihydrolipoyl)lysine => Enzyme N6-(lipoyl)lysine. Enzyme N6-(dihydrolipoyl)lysine + NAD+ <=> Enzyme N6-(lipoyl)lysine + NADH + H+ (R07618, EC 1.8.1.4). Catalysed by dihydrolipoyl dehydrogenase: lpdA.

Isoleucine biosynthesis, pyruvate => 2-oxobutanoate (module M00535, partly present)
(1) Pyruvate => (R)-2-Methylmalate. Reaction R07399.
(2) (R)-2-Methylmalate => 2-Methylmaleate. (R)-2-Methylmalate <=> 2-Methylmaleate + H2O (R03896, EC 4.2.1.35). Catalysed by 3-isopropylmalate/(R)-2-methylmalate dehydratase large subunit: leuC; 3-isopropylmalate/(R)-2-methylmalate dehydratase small subunit: leuD.
(3) 2-Methylmaleate => D-erythro-3-Methylmalate. 2-Methylmaleate + H2O <=> D-erythro-3-Methylmalate (R03898, EC 4.2.1.35). Catalysed by 3-isopropylmalate/(R)-2-methylmalate dehydratase large subunit: leuC; 3-isopropylmalate/(R)-2-methylmalate dehydratase small subunit: leuD.
(4) D-erythro-3-Methylmalate => 2-Oxobutanoate. 2-Oxobutanoate + CO2 + NADH + H+ <=> D-erythro-3-Methylmalate + NAD+ (R00994, EC 1.1.1.85). Catalysed by 3-isopropylmalate dehydrogenase: leuB.

Further reactions
* Pyruvate => (S)-2-Acetolactate. (S)-2-Acetolactate + CO2 <=> 2 Pyruvate (R00226, EC 2.2.1.6). Catalysed by acetolactate synthase I/III small subunit: ilvN.
* (R)-2,3-Dihydroxy-3-methylbutanoate => 3-Methyl-2-oxobutanoic acid. (R)-2,3-Dihydroxy-3-methylbutanoate <=> 3-Methyl-2-oxobutanoic acid + H2O (R04441, EC 4.2.1.9). Catalysed by dihydroxy-acid dehydratase: ilvD (P0082_04120).
* 2-Oxobutanoate => (S)-2-Aceto-2-hydroxybutanoate. Pyruvate + 2-Oxobutanoate <=> (S)-2-Aceto-2-hydroxybutanoate + CO2 (R08648, EC 2.2.1.6). Catalysed by acetolactate synthase I/III small subunit: ilvN.
* (R)-2,3-Dihydroxy-3-methylpentanoate => (S)-3-Methyl-2-oxopentanoic acid. (R)-2,3-Dihydroxy-3-methylpentanoate <=> (S)-3-Methyl-2-oxopentanoic acid + H2O (R05070, EC 4.2.1.9). Catalysed by dihydroxy-acid dehydratase: ilvD.
* Oxaloacetate + Acetyl-CoA => Citrate. Citrate + CoA <=> Acetyl-CoA + H2O + Oxaloacetate (R00351, EC 2.3.3.3). Catalysed by citrate (Re)-synthase: P0082_11065.
* 2-Oxoglutarate <=> L-Glutamate. L-Alanine + 2-Oxoglutarate <=> Pyruvate + L-Glutamate (R00258, EC 2.6.1.2). Catalysed by alanine-synthesizing transaminase: P0082_02785.
* 2-Oxoglutarate => Succinyl-CoA. 2 Reduced ferredoxin + Succinyl-CoA + CO2 + 2 H+ <=> 2 Oxidized ferredoxin + 2-Oxoglutarate + CoA (R01197, EC 1.2.7.11, 1.2.7.3). Catalysed by 2-oxoglutarate/2-oxoacid ferredoxin oxidoreductase subunit alpha: vorB.
* 2-Oxoglutarate => Succinyl-CoA. 2-Oxoglutarate + CoA + NAD+ <=> Succinyl-CoA + CO2 + NADH + H+ (R08549, EC 1.2.1.105). Catalysed by dihydrolipoyl dehydrogenase: lpdA.
* 2-Oxoadipate => Glutaryl-CoA. 2-Oxoadipate + CoA + NAD+ <=> Glutaryl-CoA + CO2 + NADH + H+ (R01933, EC 1.2.1.-). Catalysed by dihydrolipoyl dehydrogenase: lpdA.
* 3-Methyl-2-oxobutanoic acid => 2-Methylpropanoyl-CoA. 3-Methyl-2-oxobutanoic acid + CoA + NAD+ <=> 2-Methylpropanoyl-CoA + CO2 + NADH + H+ (R01210, EC 1.2.1.25). Catalysed by dihydrolipoyl dehydrogenase: lpdA.
* (S)-3-Methyl-2-oxopentanoic acid => (S)-2-Methylbutanoyl-CoA. (S)-3-Methyl-2-oxopentanoic acid + CoA + NAD+ <=> (S)-2-Methylbutanoyl-CoA + CO2 + NADH + H+ (R03171, EC 1.2.1.25). Catalysed by dihydrolipoyl dehydrogenase: lpdA.
* alpha-Isopropylmalate => (2R,3S)-3-Isopropylmalate. (2R,3S)-3-Isopropylmalate <=> alpha-Isopropylmalate (R10170, EC 4.2.1.33). Catalysed by 3-isopropylmalate/(R)-2-methylmalate dehydratase large subunit: leuC; 3-isopropylmalate/(R)-2-methylmalate dehydratase small subunit: leuD.
* (2R,3S)-3-Isopropylmalate => 4-Methyl-2-oxopentanoate. (2R,3S)-3-Isopropylmalate + NAD+ <=> 4-Methyl-2-oxopentanoate + CO2 + NADH + H+ (R10052, EC 1.1.1.85). Catalysed by 3-isopropylmalate dehydrogenase: leuB.
* 4-Methyl-2-oxopentanoate => 3-Methylbutanoyl-CoA. 4-Methyl-2-oxopentanoate + CoA + NAD+ <=> 3-Methylbutanoyl-CoA + CO2 + NADH + H+ (R01651, EC 1.2.1.25). Catalysed by dihydrolipoyl dehydrogenase: lpdA.
* 2-(2'-Methylthio)ethylmalic acid <=> 3-(2'-Methylthio)ethylmalic acid (R08620, EC 4.2.1.170). Catalysed by 3-isopropylmalate/(R)-2-methylmalate dehydratase large subunit: leuC.
* 2-(3'-Methylthio)propylmalic acid <=> 3-(3'-Methylthio)propylmalic acid (R08624, EC 4.2.1.170). Catalysed by 3-isopropylmalate/(R)-2-methylmalate dehydratase large subunit: leuC.
* 2-(4'-Methylthio)butylmalic acid <=> 3-(4'-Methylthio)butylmalic acid (R08628, EC 4.2.1.170). Catalysed by 3-isopropylmalate/(R)-2-methylmalate dehydratase large subunit: leuC.
* 2-(5'-Methylthio)pentylmalic acid <=> 3-(5'-Methylthio)pentylmalic acid (R08634, EC 4.2.1.170). Catalysed by 3-isopropylmalate/(R)-2-methylmalate dehydratase large subunit: leuC.
* 2-(6'-Methylthio)hexylmalic acid <=> 3-(6'-Methylthio)hexylmalic acid (R08641, EC 4.2.1.170). Catalysed by 3-isopropylmalate/(R)-2-methylmalate dehydratase large subunit: leuC.
* 2-(7'-Methylthio)heptylmalic acid <=> 3-(7'-Methylthio)heptylmalic acid (R08645, EC 4.2.1.170). Catalysed by 3-isopropylmalate/(R)-2-methylmalate dehydratase large subunit: leuC.

Modules complete in this genome
* Valine/isoleucine biosynthesis, pyruvate => valine / 2-oxobutanoate => isoleucine (M00019)
* Ornithine biosynthesis, glutamate => ornithine (M00028)
* Citrate cycle, first carbon oxidation, oxaloacetate => 2-oxoglutarate (M00010)
* Leucine biosynthesis, 2-oxoisovalerate => 2-oxoisocaproate (M00432)
* Pyruvate oxidation, pyruvate => acetyl-CoA (M00307)
